Lactobacillus salivarius strain L21 (Tjmoutinho/Lactobacillus): alpha-Linolenic acid metabolism
Organism: Ligilactobacillus salivarius
3 reactions and 1 gene.
The model file names no subsystems; reactions are grouped by the subsystem or pathway that their identifiers have in BiGG, VMH, KEGG or MetaCyc, so a group may be only a fragment of its pathway.

1. rxn07680, EC 1.1.1.211, 1.1.1.35
   NAD + 3-Hydroxy-OPC8-CoA <=> NADH + H+ + 3-Oxo-OPC8-CoA  (cytosol)
   Genes: 1624__SBML_DOT3SBML_DOT__peg_._1768

2. rxn07688, EC 1.1.1.211, 1.1.1.35
   NAD + 3-Hydroxy-OPC4-CoA <=> NADH + H+ + 3-Oxo-OPC4-CoA  (cytosol)
   Genes: 1624__SBML_DOT3SBML_DOT__peg_._1768

3. rxn07684, EC 1.1.1.211, 1.1.1.35
   NAD + 3-Hydroxy-OPC6-CoA <=> NADH + H+ + 3-Oxo-OPC6-CoA  (cytosol)
   Genes: 1624__SBML_DOT3SBML_DOT__peg_._1768